NT5002 (franciscozorrilla/melanie_screen_GEMs), a genome-scale metabolic model of an organism or community that the file does not name: subsystems with one or two reactions
The model file names no subsystems; reactions are grouped by the subsystem or pathway that their identifiers have in BiGG, VMH, KEGG or MetaCyc, so a group may be only a fragment of its pathway.

PHAs Metabolism
1. 3 Hydroxyacyl ACPCoA Transacylase (3HAACOAT60)
   (R)-3-Hydroxyhexanoyl-[acyl-carrier protein] + CoA ⇌ Acyl carrier protein + (R)-Hydroxyhexanoyl-CoA  (cytosol)
2. 3R  3 Hydroxyacyl CoANADP oxidoreductase (RHACOAR60), EC 1.1.1.36
   3-Oxohexanoyl-CoA + H+ + NADPH ⇌ NADP+ + (R)-Hydroxyhexanoyl-CoA  (cytosol)

Aminosugars metabolism
1. Phosphoacetylglucosamine mutase (ACGAMPM), EC 5.4.2.3
   N-Acetyl-D-glucosamine 6-phosphate ⇌ N-Acetyl-D-glucosamine 1-phosphate  (cytosol)

Propanoate metabolism
1. Acetyl-CoA synthase (propionate) (ACS2), EC 6.2.1.17
   ATP + CoA + Propionate (n-C3:0) → AMP + Propanoyl-CoA + Diphosphate  (cytosol)
   Genes: NZ_CP072255_1_3020
2. Propionyl-CoA carboxylase (PPCOAC), EC 6.4.1.3
   ATP + Bicarbonate + Propanoyl-CoA → ADP + H+ + (S)-Methylmalonyl-CoA + Phosphate  (cytosol)
   Genes: NZ_CP072255_1_1296 or NZ_CP072255_1_646

Alternate Carbon, Butanediol Metabolism
1. Acetoin dehydrogenase (ACTD2)
   CoA + NAD+ + R Acetoin → Acetaldehyde + Acetyl-CoA + H+ + NADH  (cytosol)
   Genes: NZ_CP072255_1_3559

Nucleotides
1. Adenylate kinase (d form) (ADKd)
   DAMP + DATP ⇌ 2 DADP  (cytosol)
   Genes: NZ_CP072255_1_244
2. Sulfate adenylyltransferase (SADT), EC 2.7.7.4
   ATP + H+ + Sulfate → Adenosine 5'-phosphosulfate + Diphosphate  (cytosol)
   Genes: NZ_CP072255_1_751 and NZ_CP072255_1_752

Coenzymes and prosthetic groups
1. 4 amino 5 hydroxymethyl 2 methylpyrimidine synthetase (AHMMPS_1)
   5-amino-1-(5-phospho-D-ribosyl)imidazole + H2O → 4-Amino-5-hydroxymethyl-2-methylpyrimidine + Glycolaldehyde + 0.5 O2 + Phosphate  (cytosol)
   Genes: NZ_CP072255_1_1620

Purine metabolism (De novo)
1. Phosphoribosylaminoimidazole carboxylase  ATP dependent (AIRC1)
   5-amino-1-(5-phospho-D-ribosyl)imidazole + ATP + CO2 + H2O → 5-amino-1-(5-phospho-D-ribosyl)imidazole-4-carboxylate + ADP + 2 H+ + Phosphate  (cytosol)
   Genes: NZ_CP072255_1_3242

IMP Biosynthesis
1. Phosphoribosylaminoimidazole carboxylase (AIRCr), EC 4.1.1.21
   5-amino-1-(5-phospho-D-ribosyl)imidazole + CO2 ⇌ 5-amino-1-(5-phospho-D-ribosyl)imidazole-4-carboxylate + H+  (cytosol)
   Genes: NZ_CP072255_1_3242

Tryptophan metabolism
1. Aldehyde dehydrogenase (indole-3-acetaldehyde, NAD) (ALDD20x), EC 1.2.1.3
   H2O + NAD+ + Indole 3 acetaldehyde → 2 H+ + NADH + Indole 3 acetate  (cytosol)

Purine metabolism
1. Allantoin transport in via proton symport (ALLTNt2r)
   Allantoin [extracellular space] + H+ [extracellular space] ⇌ Allantoin [cytosol] + H+ [cytosol]

Phenylalanine, tyrosine and tryptophan biosynthesis
1. Anthranilate synthase 2 (ANS2), EC 4.1.3.27
   Chorismate + Ammonium → Anthranilate + H+ + H2O + Pyruvate  (cytosol)
   Genes: NZ_CP072255_1_1840 and NZ_CP072255_1_1841

Alanine, aspartate and glutamate metabolism
1. Aspartate 4-decarboxylase (ASP4DC), EC 4.1.1.12
   L-Aspartate + H+ → L-Alanine + CO2  (cytosol)
   Genes: NZ_CP072255_1_651
2. Serine-pyruvate aminotransferase (SPTc), EC 2.6.1.51
   Pyruvate + L-Serine ⇌ L-Alanine + Hydroxypyruvate  (cytosol)
   Genes: NZ_CP072255_1_1241

Cellulose Metabolism
1. Cellobiose phosphorylase (CEPA), EC 2.4.1.20
   Phosphate + Cellobiose ⇌ D-Glucose 1-phosphate + D-Glucose  (cytosol)
   Genes: NZ_CP072255_1_2986
2. Endoglucanase (beta-1,4 glc) (extracellular) (EGLUCe)
   124 H2O + Celluose (n=500 repeating units, beta-1,4 glc) → 125 Cellulose (n=4 repeating units)  (extracellular space)
   Genes: NZ_CP072255_1_2879

Lysine biosynthesis
1. Dihydrodipicolinate reductase (NADH) reversible (DHDPRx_r), EC 1.3.1.26
   2,3-Dihydrodipicolinate + H+ + NADH ⇌ NAD+ + 2,3,4,5-Tetrahydrodipicolinate  (cytosol)
   Genes: NZ_CP072255_1_3701

UTP/CTP de novo Synthesis
1. DHORD3, EC 1.3.3.1
   (S)-Dihydroorotate + Menaquinone 6 ⇌ Orotate + Menaquinol 6  (cytosol)

Riboflavin metabolism
1. GTP cyclohydrolase II (GTPCII)
   GTP + 3 H2O → Formate + 2 H+ + Diphosphate + 2 5 Diamino 6 hydroxy 4 5 phosphoribosylamino pyrimidine  (cytosol)
   Genes: NZ_CP072255_1_2939 or NZ_CP072255_1_3130
2. Diaminohydroxyphosphoribosylaminopyrimidine deaminase (DHPPDA)
   H+ + H2O + 2 5 Diamino 6 hydroxy 4 5 phosphoribosylamino pyrimidine → 5-Amino-6-(5'-phosphoribosylamino)uracil + Ammonium  (cytosol)
   Genes: NZ_CP072255_1_2321 or NZ_CP072255_1_3045

Pyrimidine catabolism
1. Dihydrouracil dehydrogenase (NADP) (DURAD), EC 1.3.1.2
   5,6-dihydrouracil + NADP+ ⇌ H+ + NADPH + Uracil  (cytosol)
   Genes: NZ_CP072255_1_2135

Phosphate and sulfur
1. FmnRD dependent monooxygenase  methanesulfonate (FDMO_1)
   Methanesulfonate + O2 + Flavin mononucleotide reduced → Formaldehyde + FMN + H+ + H2O + Sulfite  (cytosol)

Iron uptake and metabolism
1. Flavodoxin reductase (NADPH) (FLDR2)
   2 Flavodoxin semi oxidized + NADPH → 2 Flavodoxin reduced + H+ + NADP+  (cytosol)
   Genes: NZ_CP072255_1_1890

Respiratory chain
1. FRDO, EC 1.18.1.2
   NADP+ + Reduced ferredoxin ⇌ H+ + NADPH + Oxidized ferredoxin  (cytosol)
   Genes: NZ_CP072255_1_3308 and NZ_CP072255_1_3309
2. NDH 1 (NDH_1)
   3 H+ [cytosol] + NADPH [cytosol] + Menaquinone 6 [cytosol] → NADP+ [cytosol] + 2 H+ [extracellular space] + Menaquinol 6 [cytosol]
   Genes: NZ_CP072255_1_128 and NZ_CP072255_1_132

Glycine, serine and threonine metabolism
1. Glycine-cleavage complex (GCCa), EC 1.4.4.2
   Glycine + H+ + Lipoylprotein → CO2 + S Aminomethyldihydrolipoylprotein  (cytosol)
   Genes: NZ_CP072255_1_3559
2. 2-Oxobutanoate dehydrogenase, cytosolic (OBDHc)
   2-Oxobutanoate + CoA + NAD+ → CO2 + NADH + Propanoyl-CoA  (cytosol)
   Genes: NZ_CP072255_1_2632 or NZ_CP072255_1_3559

One carbon pool by folate
1. Glycine cleavage complex (GCCb), EC 2.1.2.10
   5,6,7,8-Tetrahydrofolate + S Aminomethyldihydrolipoylprotein → 5,10-Methylenetetrahydrofolate + Ammonium + Dihydrolipolprotein  (cytosol)
   Genes: NZ_CP072255_1_636 or (NZ_CP072255_1_3241 and NZ_CP072255_1_636)

Glyoxylate Metabolism
1. Glycerate kinase (GLYCK), EC 2.7.1.31
   ATP + (R)-Glycerate → 3-Phospho-D-glycerate + ADP + H+  (cytosol)
   Genes: NZ_CP072255_1_988

Glycogen Metabolism
1. Glycogen hydrolysis by samylases (GLYCOe)
   1124 H2O + Glycogen (n=1500 repeat units) (glc alpha 1,4/6 glc) → 750 D-Glucose + 375 Maltose  (extracellular space)
   Genes: NZ_CP072255_1_641

Calvin cycle/Pentose phosphate pathway
1. Glyoxalase I; Ni-dependent (GLYOX_1), EC 4.4.1.5
   (R)-S-Lactoylglutathione ⇌ Reduced glutathione + Methylglyoxal  (cytosol)
   Genes: NZ_CP072255_1_2205

Nitrite metabolism
1. Hydroxylamine reductase (HAMR), EC 1.7.99.1
   2 H+ + NADH + Hydroxylamine → H2O + NAD+ + Ammonium  (cytosol)
   Genes: NZ_CP072255_1_2178

Fatty acid elongation
1. B-ketoacyl synthetase (palmitate, n-C16:0) (KAS8), EC 2.3.1.85
   Acetyl-CoA + 20 H+ + 7 Malonyl-CoA + 14 NADPH → 7 CO2 + 8 CoA + 6 H2O + Hexadecanoate (n-C16:0) + 14 NADP+  (cytosol)
   Genes: (NZ_CP072255_1_2221 and NZ_CP072255_1_3732) or (NZ_CP072255_1_1625 and NZ_CP072255_1_3732 and NZ_CP072255_1_3989)

Laminarine Metabolism
1. Laminaribiase (LMN2)
   H2O + Laminaribiose → 2 D-Glucose  (cytosol)
   Genes: NZ_CP072255_1_2484 or NZ_CP072255_1_3118
2. Laminarinase (extracellular) (LMNe)
   14 H2O + Laminarin (n=30 repeat units, beta -1,3 glc) → 15 Laminaribiose  (extracellular space)
   Genes: NZ_CP072255_1_624

Inositol phosphate metabolism
1. Myo Inositol 1 phosphate synthase (MI1PS), EC 5.5.1.4
   D-Glucose 6-phosphate → 1D-myo-Inositol 1-phosphate  (cytosol)
   Genes: NZ_CP072255_1_654

Oxidoreduction of electron transfer metabolites
1. NADH dehydrogenase (ubiquinone-8 & 3.5 protons) (NADH6), EC 1.6.5.3
   4.5 H+ [cytosol] + NADH [cytosol] + Ubiquinone-8 [cytosol] → NAD+ [cytosol] + Ubiquinol-8 [cytosol] + 3.5 H+ [extracellular space]
   Genes: NZ_CP072255_1_130 and NZ_CP072255_1_132
2. Succinyl-coA reductase (NADPH) (SSCOARy), EC 1.2.1.76
   H+ + NADPH + Succinyl-CoA ⇌ CoA + NADP+ + Succinic semialdehyde  (cytosol)

Nicotinate and nicotinamide metabolism
1. NAPRTase (NAPRT), EC 2.4.2.11
   H+ + Nicotinate + 5-Phospho-alpha-D-ribose 1-diphosphate → Nicotinate D-ribonucleotide + Diphosphate  (cytosol)
   Genes: NZ_CP072255_1_1450

Biomass and maintenance functions
1. Nucleoside-triphosphatase (ATP) (NTP1), EC 3.6.4.9
   ATP + H2O → ADP + H+ + Phosphate  (cytosol)
   Genes: NZ_CP072255_1_102 or NZ_CP072255_1_2384 or NZ_CP072255_1_29
2. ATP maintenance requirement (ATPM), EC 3.6.1.15, 3.6.1.3, 3.6.1.5
   ATP + H2O → ADP + H+ + Phosphate  (cytosol)
   Genes: none (spontaneous)

Nitrate Reduction Pathway
1. Nitrite Reductase (hydroxylamine forming) (NTRIR5)
   5 H+ + Nitrite + 2 Ferredoxin (reduced form 4:2) → H2O + 2 Ferredoxin (oxidized form 4:2) + Hydroxylamine  (cytosol)

Arabinogalactan biosynthesis
1. Rhamnosyltransferase (LPS O16 antigen biosynthesis) (O16RHAT)
   DTDP-L-rhamnose + Undecaprenyl diphospho N-acetyl-glucosamine → DTDP + H+ + Rhamanosyl-N-acetylglucosamyl-undecaprenyl diphosphate  (cytosol)
   Genes: NZ_CP072255_1_2734

ORN transport
1. Ornithine transport via ABC system (ORNabc), EC 3.6.3.21
   ATP [cytosol] + H2O [cytosol] + Ornithine [extracellular space] → ADP [cytosol] + H+ [cytosol] + Ornithine [cytosol] + Phosphate [cytosol]
   Genes: NZ_CP072255_1_786 or (NZ_CP072255_1_2997 and NZ_CP072255_1_721)

Folate biosynthesis
1. PABB, EC 2.6.1.85
   Chorismate + Ammonium → 4-amino-4-deoxychorismate + H2O  (cytosol)
   Genes: NZ_CP072255_1_62

Gluconeogenesis
1. Pyruvate dehydrogenase (lipoamide) (PDHa), EC 1.2.4.1
   H+ + Pyruvate + Lipoamide → CO2 + S-Acetyldihydrolipoamide  (cytosol)
   Genes: NZ_CP072255_1_1272
2. Pyruvate dehydrogenase (dihydrolipoamide) reversible (PDHbr), EC 2.3.1.12
   CoA + S-Acetyldihydrolipoamide ⇌ Acetyl-CoA + Dihydrolipoamide  (cytosol)

Respiration
1. Polyphosphate kinase (PPK2r)
   ATP + Diphosphate → ADP + Inorganic triphosphate  (cytosol)
   Genes: NZ_CP072255_1_2626
2. Polyphosphate kinase (PPKr)
   ATP + Phosphate → ADP + Diphosphate  (cytosol)
   Genes: NZ_CP072255_1_2626

Vitamin B6 metabolism
1. Pyridoxine oxidase (PYDXNO), EC 1.4.3.5
   O2 + Pyridoxine → Hydrogen peroxide + Pyridoxal  (cytosol)
   Genes: NZ_CP072255_1_271 or NZ_CP072255_1_955

Pyridoxine Metabolism
1. Pyridoxal oxidase (PYDXO), EC 1.4.3.5
   2 Hydrogen peroxide + Pyridoxamine → 2 H2O + Ammonium + 0.5 O2 + Pyridoxal  (cytosol)
   Genes: NZ_CP072255_1_955

Raffinose Metabolism
1. Raffinose hydrolyzing enzyme (RAFH), EC 3.2.1.26
   H2O + Raffinose → D-Fructose + Melibiose  (cytosol)
   Genes: NZ_CP072255_1_393

Alternate Carbon source
1. Raffinose hydrolase (RAFHpp), EC 3.2.1.26
   H2O + Raffinose → D-Fructose + Melibiose  (periplasm)
   Genes: NZ_CP072255_1_393

Secondary transporters
1. D sorbitol transport in via proton symport (SBTt2)
   H+ [extracellular space] + D-Sorbitol [extracellular space] → H+ [cytosol] + D-Sorbitol [cytosol]
   Genes: NZ_CP072255_1_2959

Glycogen and sucrose metabolism
1. Sucrose phosphate synthase (SPS), EC 2.4.1.14
   D-Fructose 6-phosphate + UDPglucose → H+ + Sucrose 6-phosphate + UDP  (cytosol)
   Genes: NZ_CP072255_1_1854
2. Sucrose-phosphate phosphatase (SPP), EC 3.1.3.24
   H2O + Sucrose 6-phosphate → Phosphate + Sucrose  (cytosol)
   Genes: NZ_CP072255_1_3795

Glyoxylate and dicarboxylate metabolism
1. Serine-glyoxilate aminotransferase (SPT_syn), EC 2.6.1.45
   Glyoxylate + L-Serine ⇌ Glycine + Hydroxypyruvate  (cytosol)
   Genes: NZ_CP072255_1_1241

FUM transport
1. Succinate:fumarate antiporter (SUCFUMt)
   Succinate [cytosol] + Fumarate [extracellular space] ⇌ Fumarate [cytosol] + Succinate [extracellular space]
   Genes: NZ_CP072255_1_3980

Sulfur metabolism
1. Sulfite reductase (NADPH2) (SULRi), EC 1.8.1.2
   5 H+ + 3 NADPH + Sulfite → 3 H2O + Hydrogen sulfide + 3 NADP+  (cytosol)
   Genes: NZ_CP072255_1_2187

Lipopolysaccharide biosynthesis
1. DTDP-4-dehydrorhamnose reductase (TDPDRRr), EC 1.1.1.133
   DTDP-L-rhamnose + NADP+ ⇌ DTDP-4-dehydro-6-deoxy-L-mannose + H+ + NADPH  (cytosol)
   Genes: NZ_CP072255_1_480

Cofactor and Prosthetic Group Metabolism
1. Hydrogen peroxide reductase (thioredoxin) (THIORDXi), EC 1.11.1.16
   Hydrogen peroxide + Reduced thioredoxin → 2 H2O + Oxidized thioredoxin  (cytosol)
   Genes: NZ_CP072255_1_2389 or NZ_CP072255_1_3668 or (NZ_CP072255_1_2389 and NZ_CP072255_1_53) or (NZ_CP072255_1_2389 and NZ_CP072255_1_679)